Aliivibrio_sp_A11_bc57_testmultiplegenomes (TheMEMOLab/SalmonMicrobialGenomeAtlas_SMGA): Fructose and mannose metabolism
Organism: an organism or community that the file does not name
4 reactions and 4 genes.
The model file names no subsystems; reactions are grouped by the subsystem or pathway that their identifiers have in BiGG, VMH, KEGG or MetaCyc, so a group may be only a fragment of its pathway.

reaction | equation | compartment | EC | gene rule | PMID
R_rxn01329: D mannose 6 phosphate 1 6 phosphomutase | D-Mannose 6-phosphate ⇌ D-Mannose 1-phosphate | cytosol | 5.4.2.8 | Aliivibrio_sp._A11_bc57__testmultiplegenomes.RAST.CDS.1175 | -
R_rxn01492: ATP D fructose 1 phosphate 6 phosphotransferase | ATP + D-Fructose 1-phosphate → H+ + ADP + D-Fructose 1,6-bisphosphate | cytosol | 2.7.1.56 | Aliivibrio_sp._A11_bc57__testmultiplegenomes.RAST.CDS.4135 | -
R_rxn01870: D Fructose 1 phosphate D glyceraldehyde 3 phosphate lyase | D-Fructose 1-phosphate ⇌ Dihydroxyacetone phosphate + D-Glyceraldehyde | cytosol | 4.1.2.13 | Aliivibrio_sp._A11_bc57__testmultiplegenomes.RAST.CDS.1824 | -
R_rxn06578: Protein Npai phosphohistidine sugar Npai phosphotransferase | L Sorbose + nprsphis ⇌ srbL1p + phis | cytosol | 2.7.1.69 | Aliivibrio_sp._A11_bc57__testmultiplegenomes.RAST.CDS.3431 | -